filtered-Reactions.tbl (DriesClose/Validation-PaRMMoSaHN): pyruvate fermentation to ethanol III
Organism: an organism or community that the file does not name
20 reactions and 8 genes.

1. Ethanol:NAD+ oxidoreductase, EC 1.1.1.1
   NAD + Ethanol <=> H+ + NADH + Acetaldehyde  (cytosol)
   Genes: BCPNCO_19285 or BCPNCO_19935

2. acetaldehyde:NAD+ oxidoreductase (CoA-acetylating), EC 1.2.1.10
   NAD + CoA + Acetaldehyde <=> H+ + NADH + Acetyl-CoA  (cytosol)
   Genes: BCPNCO_19285 or BCPNCO_19935

3. pyruvate ferredoxin oxidoreductase, EC 1.2.7.1
   H+ + CO2 + Acetyl-CoA + 2 Reducedferredoxin <=> Pyruvate + CoA + 2 Oxidizedferredoxin  (cytosol)
   Genes: BCPNCO_11425 or BCPNCO_12770

4. Glycerol:NAD+ oxidoreductase, EC 1.1.1.1
   NAD + Glycerol <=> H+ + NADH + D-Glyceraldehyde  (cytosol)
   Genes: BCPNCO_16855 or BCPNCO_16860 or BCPNCO_17335 or BCPNCO_19285 or BCPNCO_19935

5. butanal:NAD+ oxidoreductase (CoA-acylating), EC 1.2.1.57
   NAD + CoA + Butanal <=> H+ + NADH + Butyryl-CoA  (cytosol)
   Genes: BCPNCO_19285 or BCPNCO_19935

6. Retinol:NAD+ oxidoreductase, EC 1.1.1.1
   NAD + Retinol <=> H+ + NADH + Retinal  (cytosol)
   Genes: BCPNCO_19285 or BCPNCO_19935

7. Propane-1,3-diol:NAD+ 1-oxidoreductase, EC 1.1.1.1
   H+ + NADH + Propanal <=> NAD + Optal  (cytosol)
   Genes: BCPNCO_19285 or BCPNCO_19415 or BCPNCO_19935

8. Phenylethylalcohol:NAD+ oxidoreductase, EC 1.1.1.1
   NAD + 2-phenylethanol <=> H+ + NADH + alpha-Tolualdehyde  (cytosol)
   Genes: BCPNCO_19285 or BCPNCO_19935

9. 4-Hydroxyphenylethanol:NAD+ oxidoreductase, EC 1.1.1.1
   NAD + Tyrosol <=> H+ + NADH + 4-Hydroxyphenylacetaldehyde  (cytosol)
   Genes: BCPNCO_19285 or BCPNCO_19935

10. rxn03282, EC 1.1.1.1
   NAD + 5beta-Cholestane-3alpha,7alpha,26-triol <=> H+ + NADH + 3alpha,7alpha-Dihydroxy-5beta-cholestan-26-al  (cytosol)
   Genes: BCPNCO_19285 or BCPNCO_19935

11. 3,4-Dihydroxyphenylethyleneglycol:NAD+ oxidoreductase, EC 1.1.1.1
   NAD + 3,4-Dihydroxyphenylethyleneglycol <=> H+ + NADH + 3,4-Dihydroxymandelaldehyde  (cytosol)
   Genes: BCPNCO_19285 or BCPNCO_19935

12. 3-Methylbutanol:NAD(P) oxidoreductase, EC 1.1.1.1
   NAD + Isoamyl alcohol <=> H+ + NADH + 3-Methylbutanal  (cytosol)
   Genes: BCPNCO_19285 or BCPNCO_19935

13. 1-hydroxymethylnaphthalene:NAD+ oxidoreductase, EC 1.1.1.1
   NAD + 1-Naphthalenemethanol <=> H+ + NADH + 1-Naphthaldehyde  (cytosol)
   Genes: BCPNCO_19285 or BCPNCO_19935

14. (2-naphthyl)methanol:NAD+ oxidoreductase, EC 1.1.1.1
   NAD + (2-Naphthyl)methanol <=> H+ + NADH + 2-Naphthaldehyde  (cytosol)
   Genes: BCPNCO_19285 or BCPNCO_19935

15. Trichloroethanol:NAD+ oxidoreductase, EC 1.1.1.1
   H+ + NADH + Chloral hydrate => H2O + NAD + Trichloroethanol  (cytosol)
   Genes: BCPNCO_19285 or BCPNCO_19935

16. alcophosphamide:NAD+ oxidoreductase, EC 1.1.1.1
   H+ + NADH + Aldophosphamide <=> NAD + Alcophosphamide  (cytosol)
   Genes: BCPNCO_19285 or BCPNCO_19935

17. 2-phenyl-1,3-propanediol monocarbamate:NAD+ oxidoreductase, EC 1.1.1.1
   NAD + 2-Phenyl-1,3-propanediol monocarbamate <=> H+ + NADH + 3-Carbamoyl-2-phenylpropionaldehyde  (cytosol)
   Genes: BCPNCO_19285 or BCPNCO_19935

18. 4-hydroxy-5-phenyltetrahydro-1,3-oxazin-2-one:NAD+ oxidoreductase, EC 1.1.1.1
   NAD + 4-Hydroxy-5-phenyltetrahydro-1,3-oxazin-2-one <=> H+ + NADH + 5-Phenyl-1,3-oxazinane-2,4-dione  (cytosol)
   Genes: BCPNCO_19285 or BCPNCO_19935

19. trans-3-Chloro-2-propene-1-ol:NAD+ oxidoreductase, EC 1.1.1.1
   NAD + trans-3-Chloro-2-propene-1-ol <=> H+ + NADH + 3-Chloroallyl aldehyde  (cytosol)
   Genes: BCPNCO_19285 or BCPNCO_19935

20. cis-3-Chloro-2-propene-1-ol:NAD+ oxidoreductase, EC 1.1.1.1
   NAD + cis-3-Chloro-2-propene-1-ol <=> H+ + NADH + cis-3-Chloroallyl aldehyde  (cytosol)
   Genes: BCPNCO_19285 or BCPNCO_19935

Genes: BCPNCO_19285, BCPNCO_19935, BCPNCO_16855, BCPNCO_16860, BCPNCO_17335, BCPNCO_19415, BCPNCO_11425, BCPNCO_12770